Lactobacillus plantarum strain RI-513 (Tjmoutinho/Lactobacillus): Methane metabolism
Organism: Lactiplantibacillus plantarum
3 reactions and 5 genes.
The model file names no subsystems; reactions are grouped by the subsystem or pathway that their identifiers have in BiGG, VMH, KEGG or MetaCyc, so a group may be only a fragment of its pathway.

1. ATP:D-fructose-6-phosphate 1-phosphotransferase (rxn00545_c), EC 2.7.1.11
   ATP + D-fructose-6-phosphate <-> ADP + H+ + D-fructose-1,6-bisphosphate  (cytosol)
   Genes: 1590_._382_._peg_._2625 or (1590_._382_._peg_._2545 or 1590_._382_._peg_._937)

2. D-Fructose-1,6-bisphosphate 1-phosphohydrolase (rxn00549_c), EC 3.1.3.11
   H2O + D-fructose-1,6-bisphosphate -> Phosphate + D-fructose-6-phosphate  (cytosol)
   Genes: 1590_._382_._peg_._529

3. D-fructose-1,6-bisphosphate D-glyceraldehyde-3-phosphate-lyase (glycerone-phosphate-forming) (rxn00786_c), EC 4.1.2.13
   D-fructose-1,6-bisphosphate <-> Glycerone-phosphate + Glyceraldehyde3-phosphate  (cytosol)
   Genes: 1590_._382_._peg_._2243

Genes: 1590_._382_._peg_._2625, 1590_._382_._peg_._2545, 1590_._382_._peg_._937, 1590_._382_._peg_._529, 1590_._382_._peg_._2243